Pathway: Biosynthesis of cofactors - Mannheimia sp. USDA-ARS-USMARC-1261
KEGG pathway mvr01240
Organism: Mannheimia sp. USDA-ARS-USMARC-1261 (Prokaryotes > Bacteria > other Gammaproteobacteria > Mannheimia)
Projected from a reference pathway through KEGG orthologs, so not all of it need apply to this organism.
Class: Pathway map

Heme biosynthesis, plants and bacteria, glutamate => heme (module M00121, complete in this genome):
(1) L-Glutamate => L-Glutamyl-tRNA(Glu). tRNA(Glu) + L-Glutamate + ATP <=> L-Glutamyl-tRNA(Glu) + Diphosphate + AMP (R05578, EC 6.1.1.17). Catalysed by glutamyl-tRNA synthetase: X781_4260.
(2) L-Glutamyl-tRNA(Glu) => (S)-4-Amino-5-oxopentanoate. L-Glutamyl-tRNA(Glu) + NADPH + H+ <=> (S)-4-Amino-5-oxopentanoate + tRNA(Glu) + NADP+ (R04109, EC 1.2.1.70). Catalysed by glutamyl-tRNA reductase: X781_15000.
(3) (S)-4-Amino-5-oxopentanoate => 5-Aminolevulinate. 5-Aminolevulinate <=> (S)-4-Amino-5-oxopentanoate (R02272, EC 5.4.3.8). Catalysed by glutamate-1-semialdehyde 2,1-aminomutase: X781_2120.
(4) 5-Aminolevulinate => Porphobilinogen. 2 5-Aminolevulinate <=> Porphobilinogen + 2 H2O (R00036, EC 4.2.1.24). Catalysed by porphobilinogen synthase: X781_20270.
(5) Porphobilinogen => Hydroxymethylbilane. 4 Porphobilinogen + H2O <=> Hydroxymethylbilane + 4 Ammonia (R00084, EC 2.5.1.61). Catalysed by hydroxymethylbilane synthase: X781_7380.
(6) Hydroxymethylbilane => Uroporphyrinogen III. Hydroxymethylbilane <=> Uroporphyrinogen III + H2O (R03165, EC 4.2.1.75). Catalysed by uroporphyrinogen-III synthase: X781_7390.
(7) Uroporphyrinogen III => Coproporphyrinogen III. Uroporphyrinogen III <=> Coproporphyrinogen III + 4 CO2 (R03197, EC 4.1.1.37). Catalysed by uroporphyrinogen decarboxylase: X781_4320.
(8) Coproporphyrinogen III => Protoporphyrinogen IX. Coproporphyrinogen III + 2 S-Adenosyl-L-methionine <=> Protoporphyrinogen IX + 2 CO2 + 2 L-Methionine + 2 5'-Deoxyadenosine (R06895, EC 1.3.98.3). Catalysed by oxygen-independent coproporphyrinogen III oxidase: X781_15720.
(9) Protoporphyrinogen IX => Protoporphyrin. Protoporphyrinogen IX + 3 Quinone <=> Protoporphyrin + 3 Hydroquinone (R09489, EC 1.3.5.3). Catalysed by menaquinone-dependent protoporphyrinogen oxidase: X781_22920.
(10) Protoporphyrin => Heme. Protoporphyrin + Fe2+ <=> Heme + 2 H+ (R00310, EC 4.98.1.1). Catalysed by protoporphyrin/coproporphyrin ferrochelatase: X781_20090.

Menaquinone biosynthesis, chorismate (+ polyprenyl-PP) => menaquinol (module M00116, complete in this genome):
(1) Chorismate <=> Isochorismate (R01717, EC 5.4.4.2). Catalysed by menaquinone-specific isochorismate synthase: X781_5920.
(2) Isochorismate => 2-Succinyl-5-enolpyruvyl-6-hydroxy-3-cyclohexene-1-carboxylate. Isochorismate + 2-Oxoglutarate <=> 2-Succinyl-5-enolpyruvyl-6-hydroxy-3-cyclohexene-1-carboxylate + CO2 (R08165, EC 2.2.1.9). Catalysed by 2-succinyl-5-enolpyruvyl-6-hydroxy-3-cyclohexene-1-carboxylate synthase: X781_22180.
(3) 2-Succinyl-5-enolpyruvyl-6-hydroxy-3-cyclohexene-1-carboxylate => (1R,6R)-6-Hydroxy-2-succinylcyclohexa-2,4-diene-1-carboxylate. 2-Succinyl-5-enolpyruvyl-6-hydroxy-3-cyclohexene-1-carboxylate <=> (1R,6R)-6-Hydroxy-2-succinylcyclohexa-2,4-diene-1-carboxylate + Pyruvate (R08166, EC 4.2.99.20). Catalysed by 2-succinyl-6-hydroxy-2,4-cyclohexadiene-1-carboxylate synthase: X781_22190.
(4) (1R,6R)-6-Hydroxy-2-succinylcyclohexa-2,4-diene-1-carboxylate => 2-Succinylbenzoate. 2-Succinylbenzoate + H2O <=> (1R,6R)-6-Hydroxy-2-succinylcyclohexa-2,4-diene-1-carboxylate (R04031, EC 4.2.1.113). Catalysed by o-succinylbenzoate synthase: X781_8670.
(5) 2-Succinylbenzoate => 2-Succinylbenzoyl-CoA. ATP + 2-Succinylbenzoate + CoA <=> AMP + Diphosphate + 2-Succinylbenzoyl-CoA (R04030, EC 6.2.1.26). Catalysed by o-succinylbenzoate---CoA ligase: X781_10990.
(6) 2-Succinylbenzoyl-CoA => 1,4-Dihydroxy-2-naphthoyl-CoA. 2-Succinylbenzoyl-CoA <=> 1,4-Dihydroxy-2-naphthoyl-CoA + H2O (R07263, EC 4.1.3.36). Catalysed by naphthoate synthase: X781_2560.
(7) 1,4-Dihydroxy-2-naphthoyl-CoA => 1,4-Dihydroxy-2-naphthoate. 1,4-Dihydroxy-2-naphthoyl-CoA + H2O <=> 1,4-Dihydroxy-2-naphthoate + CoA (R07262, EC 3.1.2.28). Catalysed by 1,4-dihydroxy-2-naphthoyl-CoA hydrolase: X781_21710.
(8) 1,4-Dihydroxy-2-naphthoate + all-trans-Polyprenyl diphosphate => Demethylmenaquinol. all-trans-Polyprenyl diphosphate + 1,4-Dihydroxy-2-naphthoate <=> Demethylmenaquinol + Diphosphate + CO2 (R10757, EC 2.5.1.74). Catalysed by 1,4-dihydroxy-2-naphthoate polyprenyltransferase: X781_19870.
(9) Demethylmenaquinol => Menaquinol. Demethylmenaquinol + S-Adenosyl-L-methionine <=> Menaquinol + S-Adenosyl-L-homocysteine (R09736, EC 2.1.1.163). Catalysed by demethylmenaquinone methyltransferase / 2-methoxy-6-polyprenyl-1,4-benzoquinol methylase: X781_20330.

Ubiquinone biosynthesis, prokaryotes, chorismate (+ polyprenyl-PP) => ubiquinol (module M00117, complete in this genome):
(1) Chorismate <=> 4-Hydroxybenzoate. 4-Hydroxybenzoate + Pyruvate <=> Chorismate (R01302, EC 4.1.3.40). Catalysed by chorismate lyase: X781_23340.
(2) 4-Hydroxybenzoate + all-trans-Polyprenyl diphosphate => 4-Hydroxy-3-polyprenylbenzoate. all-trans-Polyprenyl diphosphate + 4-Hydroxybenzoate <=> 4-Hydroxy-3-polyprenylbenzoate + Diphosphate (R05000, EC 2.5.1.39). Catalysed by 4-hydroxybenzoate polyprenyltransferase: X781_10510.
(3) 4-Hydroxy-3-polyprenylbenzoate => 2-Polyprenylphenol. 2-Polyprenylphenol + CO2 <=> 4-Hydroxy-3-polyprenylbenzoate (R04985, EC 4.1.1.98). Catalysed by 4-hydroxy-3-polyprenylbenzoate decarboxylase: X781_4030; flavin prenyltransferase: X781_11660.
(4) 2-Polyprenylphenol => 2-Polyprenyl-6-hydroxyphenol. 2-Polyprenylphenol + NADPH + H+ + Oxygen <=> 2-Polyprenyl-6-hydroxyphenol + NADP+ + H2O (R08768, EC 1.14.13.240). Catalysed by 2-polyprenylphenol 6-hydroxylase: X781_6830.
(5) 2-Polyprenyl-6-hydroxyphenol => 2-Polyprenyl-6-methoxyphenol. 2-Polyprenyl-6-hydroxyphenol + S-Adenosyl-L-methionine <=> 2-Polyprenyl-6-methoxyphenol + S-Adenosyl-L-homocysteine (R08769, EC 2.1.1.222). Catalysed by 2-polyprenyl-6-hydroxyphenyl methylase / 3-demethylubiquinone-9 3-methyltransferase: X781_7040.
(6) 2-Polyprenyl-6-methoxyphenol => 2-Methoxy-6-all-trans-polyprenyl-1,4-benzoquinol. 2-Polyprenyl-6-methoxyphenol + Oxygen <=> 2-Methoxy-6-all-trans-polyprenyl-1,4-benzoquinol + H2O (R12658, EC 1.14.13.-). Catalysed by 2-octaprenyl-6-methoxyphenol hydroxylase: X781_16520.
(7) 2-Methoxy-6-all-trans-polyprenyl-1,4-benzoquinol => 5-Methoxy-2-methyl-3-(all-trans-polyprenyl)benzene-1,4-diol. S-Adenosyl-L-methionine + 2-Methoxy-6-all-trans-polyprenyl-1,4-benzoquinol <=> S-Adenosyl-L-homocysteine + 5-Methoxy-2-methyl-3-(all-trans-polyprenyl)benzene-1,4-diol (R09737, EC 2.1.1.201). Catalysed by demethylmenaquinone methyltransferase / 2-methoxy-6-polyprenyl-1,4-benzoquinol methylase: X781_20330.
(8) 5-Methoxy-2-methyl-3-(all-trans-polyprenyl)benzene-1,4-diol => 3-Demethylubiquinol. 5-Methoxy-2-methyl-3-(all-trans-polyprenyl)benzene-1,4-diol + Reduced acceptor + Oxygen <=> 3-Demethylubiquinol + Acceptor + H2O (R12067, EC 1.14.99.60). Catalysed by 3-demethoxyubiquinol 3-hydroxylase: X781_22220.
(9) 3-Demethylubiquinol => Ubiquinol. S-Adenosyl-L-methionine + 3-Demethylubiquinol <=> S-Adenosyl-L-homocysteine + Ubiquinol (R12657, EC 2.1.1.64). Catalysed by 2-polyprenyl-6-hydroxyphenyl methylase / 3-demethylubiquinone-9 3-methyltransferase: X781_7040.

Siroheme biosynthesis, glutamyl-tRNA => siroheme (module M00846, complete in this genome):
(1) L-Glutamyl-tRNA(Glu) => (S)-4-Amino-5-oxopentanoate. Reaction R04109 (X781_15000), as in step 2 of module M00121.
(2) (S)-4-Amino-5-oxopentanoate => 5-Aminolevulinate. Reaction R02272 (X781_2120), as in step 3 of module M00121.
(3) 5-Aminolevulinate => Porphobilinogen. Reaction R00036 (X781_20270), as in step 4 of module M00121.
(4) Porphobilinogen => Hydroxymethylbilane. Reaction R00084 (X781_7380), as in step 5 of module M00121.
(5) Hydroxymethylbilane => Uroporphyrinogen III. Reaction R03165 (X781_7390), as in step 6 of module M00121.
(6) Uroporphyrinogen III => Precorrin 2. 2 S-Adenosyl-L-methionine + Uroporphyrinogen III <=> 2 S-Adenosyl-L-homocysteine + Precorrin 2 (R03194, EC 2.1.1.107). Catalysed by uroporphyrin-III C-methyltransferase / precorrin-2 dehydrogenase / sirohydrochlorin ferrochelatase: X781_13380; uroporphyrin-III C-methyltransferase: X781_7400.
(7) Precorrin 2 => Sirohydrochlorin. Precorrin 2 + NAD+ <=> Sirohydrochlorin + NADH + H+ (R03947, EC 1.3.1.76). Catalysed by uroporphyrin-III C-methyltransferase / precorrin-2 dehydrogenase / sirohydrochlorin ferrochelatase: X781_13380.
(8) Sirohydrochlorin => Siroheme. Siroheme + 2 H+ <=> Fe2+ + Sirohydrochlorin (R02864, EC 4.99.1.4). Catalysed by uroporphyrin-III C-methyltransferase / precorrin-2 dehydrogenase / sirohydrochlorin ferrochelatase: X781_13380.

Tetrahydrofolate biosynthesis, GTP => THF (module M00126, complete in this genome):
(1) GTP => Formamidopyrimidine nucleoside triphosphate. GTP + H2O <=> Formamidopyrimidine nucleoside triphosphate (R00428, EC 3.5.4.16). Catalysed by GTP cyclohydrolase IA: X781_7500.
(2) Formamidopyrimidine nucleoside triphosphate => 2,5-Diaminopyrimidine nucleoside triphosphate. Formamidopyrimidine nucleoside triphosphate + H2O <=> 2,5-Diaminopyrimidine nucleoside triphosphate + Formate (R05046, EC 3.5.4.16). Catalysed by GTP cyclohydrolase IA: X781_7500.
(3) 2,5-Diaminopyrimidine nucleoside triphosphate <=> 2,5-Diamino-6-(5'-triphosphoryl-3',4'-trihydroxy-2'-oxopentyl)-amino-4-oxopyrimidine (R05048, EC 3.5.4.16). Catalysed by GTP cyclohydrolase IA: X781_7500.
(4) 2,5-Diamino-6-(5'-triphosphoryl-3',4'-trihydroxy-2'-oxopentyl)-amino-4-oxopyrimidine => 7,8-Dihydroneopterin 3'-triphosphate. 7,8-Dihydroneopterin 3'-triphosphate + H2O <=> 2,5-Diamino-6-(5'-triphosphoryl-3',4'-trihydroxy-2'-oxopentyl)-amino-4-oxopyrimidine (R04639, EC 3.5.4.16). Catalysed by GTP cyclohydrolase IA: X781_7500.
(5) 7,8-Dihydroneopterin 3'-triphosphate => Dihydroneopterin phosphate. 7,8-Dihydroneopterin 3'-triphosphate + H2O <=> Dihydroneopterin phosphate + Diphosphate (R04638, EC 3.6.1.67). Catalysed by dihydroneopterin triphosphate diphosphatase: X781_5520.
(6) Dihydroneopterin phosphate => 7,8-Dihydroneopterin. Reaction R04621. No gene is listed for this step.
(7) 7,8-Dihydroneopterin => 6-(Hydroxymethyl)-7,8-dihydropterin. 7,8-Dihydroneopterin <=> Glycolaldehyde + 6-(Hydroxymethyl)-7,8-dihydropterin (R03504, EC 4.1.2.25). Catalysed by 7,8-dihydroneopterin aldolase/epimerase/oxygenase: X781_7570.
(8) 6-(Hydroxymethyl)-7,8-dihydropterin => 6-Hydroxymethyl-7,8-dihydropterin diphosphate. ATP + 6-(Hydroxymethyl)-7,8-dihydropterin <=> AMP + 6-Hydroxymethyl-7,8-dihydropterin diphosphate (R03503, EC 2.7.6.3). Catalysed by 2-amino-4-hydroxy-6-hydroxymethyldihydropteridine diphosphokinase: X781_17870.
(9) From the product of step 7: 6-(Hydroxymethyl)-7,8-dihydropterin => Dihydropteroate. 6-(Hydroxymethyl)-7,8-dihydropterin + 4-Aminobenzoate <=> Dihydropteroate + H2O (R03066, EC 2.5.1.15). Catalysed by dihydropteroate synthase: X781_2630.
(10) From the product of step 8: 6-Hydroxymethyl-7,8-dihydropterin diphosphate => Dihydropteroate. 6-Hydroxymethyl-7,8-dihydropterin diphosphate + 4-Aminobenzoate <=> Diphosphate + Dihydropteroate (R03067, EC 2.5.1.15). Catalysed by dihydropteroate synthase: X781_2630.
(11) Dihydropteroate => Dihydrofolate. ATP + Dihydropteroate + L-Glutamate <=> ADP + Orthophosphate + Dihydrofolate (R02237, EC 6.3.2.12, 6.3.2.17). Catalysed by dihydrofolate synthase / folylpolyglutamate synthase: X781_11950.
(12) Dihydrofolate <=> Tetrahydrofolate. Tetrahydrofolate + NAD+ <=> Dihydrofolate + NADH + H+ (R00936, EC 1.5.1.3). Catalysed by dihydrofolate reductase: X781_14580. Alternatively: Tetrahydrofolate + NADP+ <=> Dihydrofolate + NADPH + H+ (R00939, EC 1.5.1.3). Catalysed by dihydrofolate reductase: X781_14580.

Pyrimidine ribonucleotide biosynthesis, UMP => UDP/UTP,CDP/CTP (module M00052, complete in this genome):
(1) UMP <=> UDP. ATP + UMP <=> ADP + UDP (R00158, EC 2.7.4.22). Catalysed by uridylate kinase: X781_10370.
(2) UDP <=> UTP. ATP + UDP <=> ADP + UTP (R00156, EC 2.7.4.6). Catalysed by nucleoside-diphosphate kinase: X781_8640.
(3) UTP => CTP. ATP + UTP + Ammonia <=> ADP + Orthophosphate + CTP (R00571, EC 6.3.4.2). Catalysed by CTP synthase: X781_18660. Alternatively: ATP + UTP + L-Glutamine + H2O <=> ADP + Orthophosphate + CTP + L-Glutamate (R00573, EC 6.3.4.2). Catalysed by CTP synthase: X781_18660.
(4) CTP <=> CDP. ATP + CDP <=> ADP + CTP (R00570, EC 2.7.4.6). Catalysed by nucleoside-diphosphate kinase: X781_8640.

Coenzyme A biosynthesis, pantothenate => CoA (module M00120, complete in this genome):
(1) Pantothenate => D-4'-Phosphopantothenate. ATP + Pantothenate <=> ADP + D-4'-Phosphopantothenate (R03018, EC 2.7.1.33). Catalysed by type I pantothenate kinase: X781_21810.
(2) D-4'-Phosphopantothenate => (R)-4'-Phosphopantothenoyl-L-cysteine. CTP + D-4'-Phosphopantothenate + L-Cysteine <=> CMP + Diphosphate + (R)-4'-Phosphopantothenoyl-L-cysteine (R04231, EC 6.3.2.5). Catalysed by phosphopantothenoylcysteine decarboxylase / phosphopantothenate---cysteine ligase: X781_21480.
(3) (R)-4'-Phosphopantothenoyl-L-cysteine => Pantetheine 4'-phosphate. (R)-4'-Phosphopantothenoyl-L-cysteine <=> Pantetheine 4'-phosphate + CO2 (R03269, EC 4.1.1.36). Catalysed by phosphopantothenoylcysteine decarboxylase / phosphopantothenate---cysteine ligase: X781_21480.
(4) Pantetheine 4'-phosphate => Dephospho-CoA. ATP + Pantetheine 4'-phosphate <=> Diphosphate + Dephospho-CoA (R03035, EC 2.7.7.3). Catalysed by pantetheine-phosphate adenylyltransferase: X781_7250.
(5) Dephospho-CoA => CoA. ATP + Dephospho-CoA <=> ADP + CoA (R00130, EC 2.7.1.24). Catalysed by dephospho-CoA kinase: X781_14470.

Molybdenum cofactor biosynthesis, GTP => molybdenum cofactor (module M00880, complete in this genome):
(1) GTP => (8S)-3',8-Cyclo-7,8-dihydroguanosine 5'-triphosphate. GTP + S-Adenosyl-L-methionine + Reduced acceptor <=> (8S)-3',8-Cyclo-7,8-dihydroguanosine 5'-triphosphate + 5'-Deoxyadenosine + L-Methionine + Acceptor (R09394, EC 4.1.99.22). Catalysed by GTP 3',8-cyclase: X781_12030.
(2) (8S)-3',8-Cyclo-7,8-dihydroguanosine 5'-triphosphate => Precursor Z. (8S)-3',8-Cyclo-7,8-dihydroguanosine 5'-triphosphate + H2O <=> Precursor Z + Diphosphate (R11372, EC 4.6.1.17). Catalysed by cyclic pyranopterin monophosphate synthase: X781_12010.
(3) Precursor Z => Molybdopterin. Precursor Z + 2 Thiocarboxy-[sulfur-carrier protein] <=> Molybdopterin + 2 Sulfur-carrier protein (R09395, EC 2.8.1.12). Catalysed by molybdopterin synthase catalytic subunit: X781_11990.
(4) Molybdopterin => Adenylated molybdopterin. ATP + Molybdopterin <=> Diphosphate + Adenylated molybdopterin (R09726, EC 2.7.7.75). Catalysed by molybdopterin adenylyltransferase: X781_21850.
(5) Adenylated molybdopterin => Molybdoenzyme molybdenum cofactor. Adenylated molybdopterin + Molybdate <=> Molybdoenzyme molybdenum cofactor + AMP + H2O (R09735, EC 2.10.1.1). Catalysed by molybdopterin molybdotransferase: X781_15830.

Adenine ribonucleotide biosynthesis, IMP => ADP,ATP (module M00049, complete in this genome):
(1) IMP => N6-(1,2-Dicarboxyethyl)-AMP. GTP + IMP + L-Aspartate <=> GDP + Orthophosphate + N6-(1,2-Dicarboxyethyl)-AMP (R01135, EC 6.3.4.4). Catalysed by adenylosuccinate synthase: X781_7860.
(2) N6-(1,2-Dicarboxyethyl)-AMP => AMP. N6-(1,2-Dicarboxyethyl)-AMP <=> Fumarate + AMP (R01083, EC 4.3.2.2). Catalysed by adenylosuccinate lyase: X781_10490.
(3) AMP => ADP. ATP + AMP <=> 2 ADP (R00127, EC 2.7.4.3). Catalysed by adenylate kinase: X781_18250.
(4) ADP => ATP. ATP + NDP <=> ADP + Nucleoside triphosphate (R00331, EC 2.7.4.6). Catalysed by nucleoside-diphosphate kinase: X781_8640.

Lipoic acid biosynthesis, plants and bacteria, octanoyl-ACP => dihydrolipoyl-E2/H (module M00881, complete in this genome):
(1) Octanoyl-[acp] => [Lipoyl-carrier protein E2]-N6-octanoyl-L-lysine. Octanoyl-[acp] + Lipoyl-carrier protein E2 <=> [Lipoyl-carrier protein E2]-N6-octanoyl-L-lysine + Acyl-carrier protein (R12427, EC 2.3.1.181). Catalysed by lipoyl(octanoyl) transferase: X781_22990.
(2) [Lipoyl-carrier protein E2]-N6-octanoyl-L-lysine => Enzyme N6-(dihydrolipoyl)lysine. [Lipoyl-carrier protein E2]-N6-octanoyl-L-lysine + [Fe-S] cluster scaffold protein carrying a [4Fe-4S]2+ cluster + 2 S-Adenosyl-L-methionine + 2 Reduced [2Fe-2S] ferredoxin + 8 H+ <=> Enzyme N6-(dihydrolipoyl)lysine + [Fe-S] cluster scaffold protein + 2 Hydrogen sulfide + 4 Fe2+ + 2 L-Methionine + 2 5'-Deoxyadenosine + 2 Oxidized [2Fe-2S] ferredoxin (R12423, EC 2.8.1.8). Catalysed by lipoyl synthase: X781_22980.
(3) From the substrate of step 1: Octanoyl-[acp] => [Glycine cleavage system H]-N6-octanoyl-L-lysine. Octanoyl-[acp] + Glycine cleavage system H <=> [Glycine cleavage system H]-N6-octanoyl-L-lysine + Acyl-carrier protein (R12428, EC 2.3.1.181). Catalysed by lipoyl(octanoyl) transferase: X781_22990.
(4) [Glycine cleavage system H]-N6-octanoyl-L-lysine => Dihydrolipoylprotein. [Glycine cleavage system H]-N6-octanoyl-L-lysine + [Fe-S] cluster scaffold protein carrying a [4Fe-4S]2+ cluster + 2 S-Adenosyl-L-methionine + 2 Reduced [2Fe-2S] ferredoxin + 8 H+ <=> Dihydrolipoylprotein + [Fe-S] cluster scaffold protein + 2 Hydrogen sulfide + 4 Fe2+ + 2 L-Methionine + 2 5'-Deoxyadenosine + 2 Oxidized [2Fe-2S] ferredoxin (R12424, EC 2.8.1.8). Catalysed by lipoyl synthase: X781_22980.

Riboflavin biosynthesis, plants and bacteria, GTP => riboflavin/FMN/FAD (module M00125, partly present):
(1) GTP => 2,5-Diamino-6-(5-phospho-D-ribosylamino)pyrimidin-4(3H)-one. GTP + 4 H2O <=> Formate + 2,5-Diamino-6-(5-phospho-D-ribosylamino)pyrimidin-4(3H)-one + 2 Orthophosphate (R00425, EC 3.5.4.25). Catalysed by 3,4-dihydroxy 2-butanone 4-phosphate synthase / GTP cyclohydrolase II: X781_15560.
(2) 2,5-Diamino-6-(5-phospho-D-ribosylamino)pyrimidin-4(3H)-one => 5-Amino-6-(5'-phosphoribosylamino)uracil. 2,5-Diamino-6-(5-phospho-D-ribosylamino)pyrimidin-4(3H)-one + H2O <=> 5-Amino-6-(5'-phosphoribosylamino)uracil + Ammonia (R03459, EC 3.5.4.26). Catalysed by diaminohydroxyphosphoribosylaminopyrimidine deaminase / 5-amino-6-(5-phosphoribosylamino)uracil reductase: X781_15580.
(3) 5-Amino-6-(5'-phosphoribosylamino)uracil => 5-Amino-6-(5'-phospho-D-ribitylamino)uracil. 5-Amino-6-(5'-phospho-D-ribitylamino)uracil + NADP+ <=> 5-Amino-6-(5'-phosphoribosylamino)uracil + NADPH + H+ (R03458, EC 1.1.1.193). Catalysed by diaminohydroxyphosphoribosylaminopyrimidine deaminase / 5-amino-6-(5-phosphoribosylamino)uracil reductase: X781_15580.
(4) 5-Amino-6-(5'-phospho-D-ribitylamino)uracil => 5-Amino-6-(1-D-ribitylamino)uracil. Reaction R07280. No gene is listed for this step.
(5) New starting compound: D-Ribulose 5-phosphate => L-3,4-Dihydroxybutan-2-one 4-phosphate. D-Ribulose 5-phosphate <=> L-3,4-Dihydroxybutan-2-one 4-phosphate + Formate (R07281, EC 4.1.99.12). Catalysed by 3,4-dihydroxy 2-butanone 4-phosphate synthase / GTP cyclohydrolase II: X781_15560.
(6) 5-Amino-6-(1-D-ribitylamino)uracil + L-3,4-Dihydroxybutan-2-one 4-phosphate => 6,7-Dimethyl-8-(D-ribityl)lumazine. 5-Amino-6-(1-D-ribitylamino)uracil + L-3,4-Dihydroxybutan-2-one 4-phosphate <=> 6,7-Dimethyl-8-(D-ribityl)lumazine + 2 H2O + Orthophosphate (R04457, EC 2.5.1.78). Catalysed by 6,7-dimethyl-8-ribityllumazine synthase: X781_15540.
(7) 6,7-Dimethyl-8-(D-ribityl)lumazine => Riboflavin. 2 6,7-Dimethyl-8-(D-ribityl)lumazine <=> Riboflavin + 5-Amino-6-(1-D-ribitylamino)uracil (R00066, EC 2.5.1.9). Catalysed by riboflavin synthase: X781_15570.
(8) Riboflavin => FMN. ATP + Riboflavin <=> ADP + FMN (R00549, EC 2.7.1.26). Catalysed by riboflavin kinase / FMN adenylyltransferase: X781_19730.
(9) FMN => FAD. ATP + FMN <=> Diphosphate + FAD (R00161, EC 2.7.7.2). Catalysed by riboflavin kinase / FMN adenylyltransferase: X781_19730.

Pimeloyl-ACP biosynthesis, BioC-BioH pathway, malonyl-ACP => pimeloyl-ACP (module M00572, partly present):
(1) Malonyl-[acyl-carrier protein] => Malonyl-[acp] methyl ester. Reaction R09543. No gene is listed for this step.
(2) Malonyl-[acp] methyl ester => 3-Ketoglutaryl-[acp] methyl ester. Malonyl-[acp] methyl ester + Malonyl-[acyl-carrier protein] <=> 3-Ketoglutaryl-[acp] methyl ester + CO2 + Acyl-carrier protein (R10115, EC 2.3.1.41). Catalysed by 3-oxoacyl-[acyl-carrier-protein] synthase I: X781_5730.
(3) 3-Ketoglutaryl-[acp] methyl ester => 3-Hydroxyglutaryl-[acp] methyl ester. 3-Ketoglutaryl-[acp] methyl ester + NADPH + H+ <=> 3-Hydroxyglutaryl-[acp] methyl ester + NADP+ (R10116, EC 1.1.1.100). Catalysed by 3-oxoacyl-[acyl-carrier protein] reductase: X781_21070.
(4) 3-Hydroxyglutaryl-[acp] methyl ester => Enoylglutaryl-[acp] methyl ester. 3-Hydroxyglutaryl-[acp] methyl ester <=> Enoylglutaryl-[acp] methyl ester + H2O (R10117, EC 4.2.1.59). Catalysed by 3-hydroxyacyl-[acyl-carrier-protein] dehydratase: X781_14270.
(5) Enoylglutaryl-[acp] methyl ester => Glutaryl-[acp] methyl ester. Enoylglutaryl-[acp] methyl ester + NADPH + H+ <=> Glutaryl-[acp] methyl ester + NADP+ (R10118, EC 1.3.1.10). Catalysed by enoyl-[acyl-carrier protein] reductase I: X781_11320.
(6) Glutaryl-[acp] methyl ester => 3-Ketopimeloyl-[acp] methyl ester. Glutaryl-[acp] methyl ester + Malonyl-[acyl-carrier protein] <=> 3-Ketopimeloyl-[acp] methyl ester + CO2 + Acyl-carrier protein (R10119, EC 2.3.1.41). Catalysed by 3-oxoacyl-[acyl-carrier-protein] synthase I: X781_5730.
(7) 3-Ketopimeloyl-[acp] methyl ester => 3-Hydroxypimeloyl-[acp] methyl ester. 3-Ketopimeloyl-[acp] methyl ester + NADPH + H+ <=> 3-Hydroxypimeloyl-[acp] methyl ester + NADP+ (R10120, EC 1.1.1.100). Catalysed by 3-oxoacyl-[acyl-carrier protein] reductase: X781_21070.
(8) 3-Hydroxypimeloyl-[acp] methyl ester => Enoylpimeloyl-[acp] methyl ester. 3-Hydroxypimeloyl-[acp] methyl ester <=> Enoylpimeloyl-[acp] methyl ester + H2O (R10121, EC 4.2.1.59). Catalysed by 3-hydroxyacyl-[acyl-carrier-protein] dehydratase: X781_14270.
(9) Enoylpimeloyl-[acp] methyl ester => Pimeloyl-[acyl-carrier protein] methyl ester. Enoylpimeloyl-[acp] methyl ester + NADPH + H+ <=> Pimeloyl-[acyl-carrier protein] methyl ester + NADP+ (R10122, EC 1.3.1.10). Catalysed by enoyl-[acyl-carrier protein] reductase I: X781_11320.
(10) Pimeloyl-[acyl-carrier protein] methyl ester => Pimeloyl-[acyl-carrier protein]. Reaction R09725. No gene is listed for this step.

De novo pyrimidine biosynthesis, glutamine (+ PRPP) => UMP (module M00051, partly present):
(1) L-Glutamine => Carbamoyl phosphate. 2 ATP + L-Glutamine + HCO3- + H2O <=> 2 ADP + Orthophosphate + L-Glutamate + Carbamoyl phosphate (R00575, EC 6.3.5.5). Catalysed by carbamoyl-phosphate synthase large subunit: X781_14640; carbamoyl-phosphate synthase small subunit: X781_14630.
(2) Carbamoyl phosphate => N-Carbamoyl-L-aspartate. Reaction R01397. No gene is listed for this step.
(3) N-Carbamoyl-L-aspartate => (S)-Dihydroorotate. Reaction R01993. No gene is listed for this step.
(4) (S)-Dihydroorotate => Orotate. (S)-Dihydroorotate + Fumarate <=> Orotate + Succinate (R01867, EC 1.3.98.1). Catalysed by dihydroorotate dehydrogenase (fumarate): X781_16500. Alternatively: (S)-Dihydroorotate + Quinone <=> Orotate + Hydroquinone (R01868, EC 1.3.5.2). Catalysed by dihydroorotate dehydrogenase: X781_13900.
(5) Orotate + 5-Phospho-alpha-D-ribose 1-diphosphate => Orotidine 5'-phosphate. Orotidine 5'-phosphate + Diphosphate <=> Orotate + 5-Phospho-alpha-D-ribose 1-diphosphate (R01870, EC 2.4.2.10). Catalysed by orotate phosphoribosyltransferase: X781_8770.
(6) Orotidine 5'-phosphate => UMP. Orotidine 5'-phosphate <=> UMP + CO2 (R00965, EC 4.1.1.23). Catalysed by orotidine-5'-phosphate decarboxylase: X781_12830.

C1-unit interconversion, prokaryotes (module M00140, partly present):
(1) Tetrahydrofolate => 5,10-Methylenetetrahydrofolate. 5,10-Methylenetetrahydrofolate + Glycine + H2O <=> Tetrahydrofolate + L-Serine (R00945, EC 2.1.2.1). Catalysed by glycine hydroxymethyltransferase: X781_17620.
(2) 5,10-Methylenetetrahydrofolate <=> 5,10-Methenyltetrahydrofolate. 5,10-Methylenetetrahydrofolate + NADP+ <=> 5,10-Methenyltetrahydrofolate + NADPH (R01220, EC 1.5.1.5). Catalysed by methylenetetrahydrofolate dehydrogenase (NADP+) / methenyltetrahydrofolate cyclohydrolase: X781_8510.
(3) 5,10-Methenyltetrahydrofolate <=> 10-Formyltetrahydrofolate. 5,10-Methenyltetrahydrofolate + H2O <=> 10-Formyltetrahydrofolate + H+ (R01655, EC 3.5.4.9). Catalysed by methylenetetrahydrofolate dehydrogenase (NADP+) / methenyltetrahydrofolate cyclohydrolase: X781_8510.
(4) 10-Formyltetrahydrofolate => Tetrahydrofolate. Reaction R00943. No gene is listed for this step.

Further reactions:
- Adenylyl-[sulfur-carrier protein] => Thiocarboxy-[sulfur-carrier protein]. [Enzyme]-S-sulfanylcysteine + Adenylyl-[sulfur-carrier protein] + Reduced acceptor <=> AMP + Thiocarboxy-[sulfur-carrier protein] + [Enzyme]-cysteine + Acceptor (R07461, EC 2.8.1.4). Catalysed by tRNA uracil 4-sulfurtransferase: X781_8520.
- 4-Amino-2-methyl-5-(phosphooxymethyl)pyrimidine => 4-Amino-5-hydroxymethyl-2-methylpyrimidine diphosphate. ATP + 4-Amino-2-methyl-5-(phosphooxymethyl)pyrimidine <=> ADP + 4-Amino-5-hydroxymethyl-2-methylpyrimidine diphosphate (R04509, EC 2.7.4.7). Catalysed by hydroxymethylpyrimidine kinase / phosphomethylpyrimidine kinase / thiamine-phosphate diphosphorylase: X781_4880.
- 4-Amino-5-hydroxymethyl-2-methylpyrimidine diphosphate + 2-(2-Carboxy-4-methylthiazol-5-yl)ethyl phosphate => Thiamin monophosphate. 4-Amino-5-hydroxymethyl-2-methylpyrimidine diphosphate + 2-(2-Carboxy-4-methylthiazol-5-yl)ethyl phosphate <=> Thiamin monophosphate + Diphosphate + CO2 (R10712, EC 2.5.1.3). Catalysed by hydroxymethylpyrimidine kinase / phosphomethylpyrimidine kinase / thiamine-phosphate diphosphorylase: X781_4880.
- Thiamin monophosphate => Thiamin diphosphate. ATP + Thiamin monophosphate <=> ADP + Thiamin diphosphate (R00617, EC 2.7.4.16). Catalysed by thiamine-monophosphate kinase: X781_16910.
- Coproporphyrin III => Fe-coproporphyrin III. Fe-coproporphyrin III + 2 H+ <=> Coproporphyrin III + Fe2+ (R11329, EC 4.99.1.9). Catalysed by protoporphyrin/coproporphyrin ferrochelatase: X781_20090.
- D-Glucose 1-phosphate => UDP-glucose. UTP + D-Glucose 1-phosphate <=> Diphosphate + UDP-glucose (R00289, EC 2.7.7.9). Catalysed by UTP--glucose-1-phosphate uridylyltransferase: X781_11380.
- 2-Oxo-3-hydroxy-4-phosphobutanoate <=> O-Phospho-4-hydroxy-L-threonine. O-Phospho-4-hydroxy-L-threonine + 2-Oxoglutarate <=> 2-Oxo-3-hydroxy-4-phosphobutanoate + L-Glutamate (R05085, EC 2.6.1.52). Catalysed by phosphoserine aminotransferase: X781_11430.
- 7,8-Diaminononanoate => Dethiobiotin. ATP + 7,8-Diaminononanoate + CO2 <=> ADP + Orthophosphate + Dethiobiotin (R03182, EC 6.3.3.3). Catalysed by dethiobiotin synthetase: X781_12420.
- Dethiobiotin => Biotin. Dethiobiotin + Sulfur donor + 2 S-Adenosyl-L-methionine + 2 e- + 2 H+ <=> Biotin + 2 L-Methionine + 2 5'-Deoxyadenosine (R01078, EC 2.8.1.6). Catalysed by biotin synthase: X781_14070.
- L-Valine <=> 3-Methyl-2-oxobutanoic acid. L-Valine + 2-Oxoglutarate <=> 3-Methyl-2-oxobutanoic acid + L-Glutamate (R01214, EC 2.6.1.42). Catalysed by branched-chain amino acid aminotransferase: X781_5750.
- 8-Amino-7-(carboxyamino)nonanoate => Dethiobiotin. 8-Amino-7-(carboxyamino)nonanoate + ATP <=> Dethiobiotin + ADP + Orthophosphate (R12934, EC 6.3.3.3). Catalysed by dethiobiotin synthetase: X781_12420.
- Chorismate => 4-Amino-4-deoxychorismate. Chorismate + L-Glutamine <=> 4-Amino-4-deoxychorismate + L-Glutamate (R01716, EC 2.6.1.85). Catalysed by para-aminobenzoate synthetase component II: X781_17150; para-aminobenzoate synthetase component I: X781_17130.
- 4-Amino-4-deoxychorismate => 4-Aminobenzoate. 4-Amino-4-deoxychorismate <=> 4-Aminobenzoate + Pyruvate (R05553, EC 4.1.3.38). Catalysed by 4-amino-4-deoxychorismate lyase: X781_17120.
- Phylloquinone => Phylloquinol. Phylloquinone + NADH + H+ <=> Phylloquinol + NAD+ (R03816, EC 1.6.5.2). Catalysed by NAD(P)H dehydrogenase (quinone): X781_21400.
- GTP => 7,8-Dihydroneopterin 3'-triphosphate. GTP + H2O <=> 7,8-Dihydroneopterin 3'-triphosphate + Formate (R00424, EC 3.5.4.16). Catalysed by GTP cyclohydrolase IA: X781_7500.
- 7,8-Dihydroneopterin 3'-triphosphate => 6-Pyruvoyltetrahydropterin. 7,8-Dihydroneopterin 3'-triphosphate <=> 6-Pyruvoyltetrahydropterin + Triphosphate (R04286, EC 4.2.3.12). Catalysed by 6-pyruvoyltetrahydropterin/6-carboxytetrahydropterin synthase: X781_5890.
- 4-Methyl-5-(2-phosphooxyethyl)thiazole + 4-Amino-5-hydroxymethyl-2-methylpyrimidine diphosphate => Thiamin monophosphate. 4-Amino-5-hydroxymethyl-2-methylpyrimidine diphosphate + 4-Methyl-5-(2-phosphooxyethyl)thiazole <=> Diphosphate + Thiamin monophosphate (R03223, EC 2.5.1.3). Catalysed by hydroxymethylpyrimidine kinase / phosphomethylpyrimidine kinase / thiamine-phosphate diphosphorylase: X781_4880.
- Menaquinone => Menaquinol. Menaquinone + H+ + NADH <=> Menaquinol + NAD+ (R02964, EC 1.6.5.2). Catalysed by NAD(P)H dehydrogenase (quinone): X781_21400.
- NAD+ => NADP+. ATP + NAD+ <=> ADP + NADP+ (R00104, EC 2.7.1.23). Catalysed by NAD+ kinase: X781_17590.
- Dihydrofolate <=> Folate. Dihydrofolate + NAD+ <=> Folate + NADH + H+ (R02235, EC 1.5.1.3). Catalysed by dihydrofolate reductase: X781_14580.
- Folate => Tetrahydrofolate. Tetrahydrofolate + 2 NAD+ <=> Folate + 2 NADH + 2 H+ (R00937, EC 1.5.1.3). Catalysed by dihydrofolate reductase: X781_14580.
- Tetrahydrofolate <=> THF-L-glutamate. ATP + Tetrahydrofolate + L-Glutamate <=> ADP + Orthophosphate + THF-L-glutamate (R00942, EC 6.3.2.17). Catalysed by dihydrofolate synthase / folylpolyglutamate synthase: X781_11950.
- Folate => Tetrahydrofolate. Tetrahydrofolate + 2 NADP+ <=> Folate + 2 NADPH + 2 H+ (R00940, EC 1.5.1.3). Catalysed by dihydrofolate reductase: X781_14580.
- Dihydrofolate <=> Folate. Dihydrofolate + NADP+ <=> Folate + NADPH + H+ (R02236, EC 1.5.1.3). Catalysed by dihydrofolate reductase: X781_14580.
- Thiamine => 5-(2-Hydroxyethyl)-4-methylthiazole + 4-Amino-5-hydroxymethyl-2-methylpyrimidine. Thiamine + H2O <=> 4-Amino-5-hydroxymethyl-2-methylpyrimidine + 5-(2-Hydroxyethyl)-4-methylthiazole + H+ (R02133, EC 3.5.99.2). Catalysed by thiaminase (transcriptional activator TenA): X781_21000.
- 4-Amino-5-hydroxymethyl-2-methylpyrimidine => 4-Amino-2-methyl-5-(phosphooxymethyl)pyrimidine. ATP + 4-Amino-5-hydroxymethyl-2-methylpyrimidine <=> ADP + 4-Amino-2-methyl-5-(phosphooxymethyl)pyrimidine (R03471, EC 2.7.1.49). Catalysed by hydroxymethylpyrimidine kinase / phosphomethylpyrimidine kinase / thiamine-phosphate diphosphorylase: X781_4880.
- 5-(2-Hydroxyethyl)-4-methylthiazole => 4-Methyl-5-(2-phosphooxyethyl)thiazole. ATP + 5-(2-Hydroxyethyl)-4-methylthiazole <=> ADP + 4-Methyl-5-(2-phosphooxyethyl)thiazole (R04448, EC 2.7.1.50). Catalysed by hydroxyethylthiazole kinase: X781_4900.
- Enzyme N6-(dihydrolipoyl)lysine <=> Enzyme N6-(lipoyl)lysine. Enzyme N6-(dihydrolipoyl)lysine + NAD+ <=> Enzyme N6-(lipoyl)lysine + NADH + H+ (R07618, EC 1.8.1.4). Catalysed by dihydrolipoyl dehydrogenase: X781_13870.
- Pyridoxal <=> Pyridoxal phosphate. ATP + Pyridoxal <=> ADP + Pyridoxal phosphate (R00174, EC 2.7.1.35). Catalysed by pyridoxine kinase: X781_21770.
- L-Methionine => S-Adenosyl-L-methionine. Orthophosphate + Diphosphate + S-Adenosyl-L-methionine <=> ATP + L-Methionine + H2O (R00177, EC 2.5.1.6). Catalysed by S-adenosylmethionine synthetase: X781_6570.
- Pyridoxine <=> Pyridoxine phosphate. ATP + Pyridoxine <=> ADP + Pyridoxine phosphate (R01909, EC 2.7.1.35). Catalysed by pyridoxine kinase: X781_21770.
- L-Cysteine => [Enzyme]-S-sulfanylcysteine. [Enzyme]-cysteine + L-Cysteine <=> [Enzyme]-S-sulfanylcysteine + L-Alanine (R07460, EC 2.8.1.7). Catalysed by cysteine desulfurase: X781_14730.
- 7,8-Dihydrobiopterin => Tetrahydrobiopterin. Tetrahydrobiopterin + NADP+ <=> 7,8-Dihydrobiopterin + NADPH + H+ (R11765, EC 1.5.1.3). Catalysed by dihydrofolate reductase: X781_14580.
- THF-polyglutamate <=> THF-polyglutamate. ATP + THF-polyglutamate(n) + L-Glutamate <=> ADP + Orthophosphate + THF-polyglutamate(n+1) (R04241, EC 6.3.2.17). Catalysed by dihydrofolate synthase / folylpolyglutamate synthase: X781_11950.

Modules complete in this genome:
- Tetrahydrofolate biosynthesis, GTP => THF (M00126)
- Adenine ribonucleotide biosynthesis, IMP => ADP,ATP (M00049)
- Pyrimidine ribonucleotide biosynthesis, UMP => UDP/UTP,CDP/CTP (M00052)
- Menaquinone biosynthesis, chorismate (+ polyprenyl-PP) => menaquinol (M00116)
- Ubiquinone biosynthesis, prokaryotes, chorismate (+ polyprenyl-PP) => ubiquinol (M00117)
- Coenzyme A biosynthesis, pantothenate => CoA (M00120)
- Heme biosynthesis, plants and bacteria, glutamate => heme (M00121)
- Siroheme biosynthesis, glutamyl-tRNA => siroheme (M00846)
- Lipoic acid biosynthesis, plants and bacteria, octanoyl-ACP => dihydrolipoyl-E2/H (M00881)
- Molybdenum cofactor biosynthesis, GTP => molybdenum cofactor (M00880)
